iECO111_1330 (pascalaldo/bigg_models_data): Anaplerotic Reactions
Organism: an organism or community that the file does not name
8 reactions and 10 genes.
The model file names no subsystems; reactions are grouped by the subsystem or pathway that their identifiers have in BiGG, VMH, KEGG or MetaCyc, so a group may be only a fragment of its pathway.

reaction | equation | compartment | EC | gene rule | PMID
Isocitrate lyase | Isocitrate => Glyoxylate + Succinate | cytosol | 4.1.3.1 | ECO111_4827 | -
malate synthase | Acetyl-CoA + Glyoxylate + H2O => CoA + H+ + L-Malate | cytosol | 2.3.3.9 | ECO111_4826 or ECO111_3797 | -
malic enzyme (NAD) | L-Malate + NAD+ => CO2 + NADH + Pyruvate | cytosol | 1.1.1.38, 1.1.1.39 | ECO111_1869 | -
malic enzyme (NADP) | L-Malate + NADP+ => CO2 + NADPH + Pyruvate | cytosol | 1.1.1.40 | ECO111_3183 | -
inorganic diphosphatase | H2O + Diphosphate => H+ + 2 Phosphate | cytosol | 3.6.1.1 | ECO111_3468 or ECO111_5111 or ECO111_3226 | -
inorganic triphosphatase | H2O + Inorganic triphosphate => H+ + Phosphate + Diphosphate | cytosol | 3.6.1.25 | ECO111_3226 or ECO111_3468 | -
phosphoenolpyruvate carboxylase | CO2 + H2O + Phosphoenolpyruvate => H+ + Oxaloacetate + Phosphate | cytosol | 4.1.1.31 | ECO111_4781 | -
phosphoenolpyruvate carboxykinase | ATP + Oxaloacetate => ADP + CO2 + Phosphoenolpyruvate | cytosol | 4.1.1.49 | ECO111_4212 | -